Metabolic_model_2008_MOPS_glycerol_lb1000_GPR (medeirosfilho1/Integration-paeruginosa): Tyrosine, Tryptophan, and Phenylalanine Metabolism
Organism: Pseudomonas aeruginosa PAO1
12 reactions and 18 genes.
The model file names no subsystems; reactions are grouped by the subsystem or pathway that their identifiers have in BiGG, VMH, KEGG or MetaCyc, so a group may be only a fragment of its pathway.

1. anthranilate phosphoribosyltransferase (ANPRT), EC 2.4.2.18
   Anthranilate + 5-Phospho-alpha-D-ribose 1-diphosphate -> Diphosphate + N-(5-Phospho-D-ribosyl)anthranilate  (cytosol)
   Genes: trpD

2. 3-dehydroquinate synthase (DHQS), EC 4.2.3.4
   2-Dehydro-3-deoxy-D-arabino-heptonate 7-phosphate -> 3-Dehydroquinate + Phosphate  (cytosol)
   Genes: aroB

3. indole-3-glycerol-phosphate synthase (IGPS), EC 4.1.1.48
   1-(2-Carboxyphenylamino)-1-deoxy-D-ribulose 5-phosphate + H+ -> C'-(3-Indolyl)-glycerol 3-phosphate + CO2 + H2O  (cytosol)
   Genes: trpC

4. tryptophan synthase (indoleglycerol phosphate) (TRPS1), EC 4.2.1.20
   C'-(3-Indolyl)-glycerol 3-phosphate + L-Serine -> Glyceraldehyde 3-phosphate + H2O + L-Tryptophan  (cytosol)
   Genes: trpA and trpB

5. phenylalanine transaminase (PHETA1), EC 2.6.1.1, 2.6.1.5, 2.6.1.57
   2-Oxoglutarate + L-Phenylalanine <-> L-Glutamate + Phenylpyruvate  (cytosol)
   Genes: phhC or PA3139

6. tyrosine transaminase (TYRTA), EC 2.6.1.1, 2.6.1.5, 2.6.1.57
   2-Oxoglutarate + L-Tyrosine <-> 3-(4-Hydroxyphenyl)pyruvate + L-Glutamate  (cytosol)
   Genes: PA2032 or PA2828 or PA2897 or PA3659 or PA3798 or PA4132 or PA4722

7. shikimate kinase (SHKK), EC 2.7.1.71
   ATP + Shikimate -> ADP + H+ + Shikimate 5-phosphate  (cytosol)
   Genes: aroK

8. 3-phosphoshikimate 1-carboxyvinyltransferase (PSCVT), EC 2.5.1.19
   Phosphoenolpyruvate + Shikimate 5-phosphate <-> 5-O-(1-Carboxyvinyl)-3-phosphoshikimate + Phosphate  (cytosol)
   Genes: PA3164

9. chorismate synthase (CHORS), EC 4.2.3.5
   5-O-(1-Carboxyvinyl)-3-phosphoshikimate -> Chorismate + Phosphate  (cytosol)
   Genes: aroC

10. chorismate mutase (CHORM), EC 5.4.99.5
   Chorismate -> Prephenate  (cytosol)
   Genes: pheA

11. prephenate dehydrogenase (PPND), EC 1.3.1.12
   NAD+ + Prephenate -> 3-(4-Hydroxyphenyl)pyruvate + CO2 + NADH  (cytosol)
   Genes: PA3164

12. prephenate dehydratase (PPNDH), EC 4.2.1.51, 4.2.1.91
   H+ + Prephenate -> CO2 + H2O + Phenylpyruvate  (cytosol)
   Genes: pheA

Genes: trpD, pheA, aroC, aroB, trpC, phhC, PA3139, PA3164, aroK, trpA, trpB, PA2032, PA2828, PA2897, PA3659, PA3798, PA4132, PA4722